Organism: Mus musculus
Category: Metabolic
Propagated by homology from PW035681

## Summary
A triglyceride (TG, triacylglycerol, TAG, or triacylglyceride) is an ester derived from glycerol and three fatty acids. Triglycerides are the main constituents of body fat in humans and other animals, as well as vegetable fat. They are also present in the blood to enable the bidirectional transference of adipose fat and blood glucose from the liver, and are a major component of human skin oils (Wikipedia). De novo biosynthesis of triglycerides is also known as the phosphatidic acid pathway, and it is mainly associated with the liver and adipose tissue. All membrane-localized enzymes are coloured dark green in the image. First, dihydroxyacetone phosphate (or glycerone phosphate) from glycolysis is used by the cytosolic enzyme glycerol-3-phosphate dehydrogenase [NAD(+)] to synthesize sn-glycerol 3-phosphate. Second, the mitochondrial outer membrane enzyme glycerol-3-phosphate acyltransferase esterifies an acyl-group to the sn-1 position of sn-glycerol 3-phosphate to form 1-acyl-sn-glycerol 3-phosphate (lysophosphatidic acid or LPA). The next three steps are localized to the endoplasmic reticulum membrane. The enzyme 1-acyl-sn-glycerol-3-phosphate acyltransferase converts LPA into phosphatidic acid (1,2-diacyl-sn-glycerol 3-phosphate) by esterifying an acyl-group to the sn-2 position of the glycerol backbone. Next, magnesium-dependent phosphatidate phosphatase catalyzes the conversion of phosphatidic acid into diacylglycerol. Last, the enzyme diacylglycerol O-acyltransferase synthesizes triacylglycerol from diacylglycerol and a fatty acyl-CoA.

## Proteins
Diacylglycerol O-acyltransferase 1 (Dgat1, Q9Z2A7); Glycerol-3-phosphate acyltransferase 1, mitochondrial (Gpam, Q61586); Phosphatidate phosphatase LPIN1 (Lpin1, Q91ZP3); 1-acyl-sn-glycerol-3-phosphate acyltransferase beta (Agpat2, Q8K3K7); Glycerol-3-phosphate dehydrogenase [NAD(+)], cytoplasmic (Gpd1, P13707)

## Metabolites
Coenzyme A; DG(20:2(11Z,14Z)/22:2(13Z,16Z)/0:0); Dihydroxyacetone phosphate; Docosadienoyl-CoA; Eicosadienoyl-CoA; Glycerol 3-phosphate; Hydrogen Ion; LPA(20:2(11Z,14Z)/0:0); NAD; NADH; PA(20:2(11Z,14Z)/22:2(13Z,16Z)); Phosphate; TG(20:2(11Z,14Z)/22:2(13Z,16Z)/22:2(13Z,16Z)); Water

## Reactions and transport
1. NADH + Dihydroxyacetone phosphate + Hydrogen Ion => NAD + Glycerol 3-phosphate; catalyst: Glycerol-3-phosphate dehydrogenase [NAD(+)], cytoplasmic (Gpd1)
2. Eicosadienoyl-CoA + Glycerol 3-phosphate => Coenzyme A + LPA(20:2(11Z,14Z)/0:0); catalyst: Glycerol-3-phosphate acyltransferase 1, mitochondrial (Gpam)
3. Transport: LPA(20:2(11Z,14Z)/0:0) [Mitochondrial Outer Membrane] => LPA(20:2(11Z,14Z)/0:0) [Endoplasmic Reticulum Membrane]
4. Docosadienoyl-CoA + LPA(20:2(11Z,14Z)/0:0) => Coenzyme A + PA(20:2(11Z,14Z)/22:2(13Z,16Z)); catalyst: 1-acyl-sn-glycerol-3-phosphate acyltransferase beta (Agpat2)
5. Water + PA(20:2(11Z,14Z)/22:2(13Z,16Z)) => DG(20:2(11Z,14Z)/22:2(13Z,16Z)/0:0) + Phosphate; catalyst: Phosphatidate phosphatase LPIN1 (Lpin1)
6. DG(20:2(11Z,14Z)/22:2(13Z,16Z)/0:0) + Docosadienoyl-CoA => Coenzyme A + TG(20:2(11Z,14Z)/22:2(13Z,16Z)/22:2(13Z,16Z)); catalyst: Diacylglycerol O-acyltransferase 1 (Dgat1)

## Linked pathways
Glycolysis via Dihydroxyacetone phosphate

## References
PMID 8944226

Pathway: De Novo Triacylglycerol Biosynthesis TG(20:2(11Z,14Z)/22:2(13Z,16Z)/22:2(13Z,16Z)) (SMP0067816, PW068826)